One subsystem of m9-EX_glc_e:3.72-EX_fru_e:0.66Context_Model (extrevaro/e-merlin), a genome-scale metabolic model of Pseudomonas putida KT2440: 4 reactions and 2 genes.
The model file names no subsystems; reactions are grouped by the subsystem or pathway that their identifiers have in BiGG, VMH, KEGG or MetaCyc, so a group may be only a fragment of its pathway.

1. 4 Hydroxypentanoate CoA ligase
   ATP C10H12N5O13P3 + CoA + 4 Hydroxypentanoate -> AMP C10H12N5O7P + Diphosphate + 4 Hydroxypentanoyl CoA  (cytosol)
   Genes: PP_2795

2. Levulinate CoA ligase
   ATP C10H12N5O13P3 + CoA + 4 Oxopentanoate -> AMP C10H12N5O7P + Diphosphate + 4 Oxopentanoyl CoA  (cytosol)
   Genes: PP_2795

3. 4 Oxopentanoyl CoA 4 dehydrogenase (NAD)
   H+ + NADH + 4 Oxopentanoyl CoA -> NAD+ + 4 Hydroxypentanoyl CoA  (cytosol)
   Genes: PP_2794

4. 4 Oxopentanoyl CoA 4 dehydrogenase (NADP)
   H+ + NADPH + 4 Oxopentanoyl CoA -> NADP+ + 4 Hydroxypentanoyl CoA  (cytosol)
   Genes: PP_2794

Genes: PP_2795, PP_2794

Subsystem: Alternate Carbon, Levulinate Metabolism